# Microbial metabolism in diverse environments - Pseudomonas frederiksbergensis (part 3 of 3)
KEGG pathway pfk01120
Organism: Pseudomonas frederiksbergensis (Prokaryotes > Bacteria > other Gammaproteobacteria > Pseudomonas)
Derived from the reference map by orthology, which does not show that the pathway is active here.

## Further reactions
* meso-2,6-Diaminoheptanedioate <=> L-Lysine. meso-2,6-Diaminoheptanedioate <=> L-Lysine + CO2 (R00451, EC 4.1.1.20). Catalysed by diaminopimelate decarboxylase: PFAS1_12190, PFAS1_21415.
* L-Fuculose 1-phosphate <=> (S)-Lactaldehyde + Glycerone phosphate. L-Fuculose 1-phosphate <=> Glycerone phosphate + (S)-Lactaldehyde (R02262, EC 4.1.2.17). Catalysed by L-fuculose-phosphate aldolase: PFAS1_01230.
* D-Fructose <=> D-Fructose 1-phosphate. Protein N(pi)-phospho-L-histidine + D-Fructose <=> Protein histidine + D-Fructose 1-phosphate (R03232, EC 2.7.1.202). Catalysed by fructose PTS system EIIBC or EIIC component: PFAS1_07215.
* 2-Carboxy-2,5-dihydro-5-oxofuran-2-acetate <=> 3-Carboxy-cis,cis-muconate (R03307, EC 5.5.1.2). Catalysed by 3-carboxy-cis,cis-muconate cycloisomerase: PFAS1_18045.
* 2-Carboxy-2,5-dihydro-5-oxofuran-2-acetate <=> 2-Oxo-2,3-dihydrofuran-5-acetate. 2-Carboxy-2,5-dihydro-5-oxofuran-2-acetate <=> 2-Oxo-2,3-dihydrofuran-5-acetate + CO2 (R03470, EC 4.1.1.44). Catalysed by 4-carboxymuconolactone decarboxylase: PFAS1_07005, PFAS1_18055, PFAS1_24465.
* Geranoyl-CoA <=> 3-(4-Methylpent-3-en-1-yl)pent-2-enedioyl-CoA. ATP + Geranoyl-CoA + HCO3- <=> ADP + Orthophosphate + 3-(4-Methylpent-3-en-1-yl)pent-2-enedioyl-CoA (R03494, EC 6.4.1.5). Catalysed by geranyl-CoA carboxylase alpha subunit: PFAS1_02940; geranyl-CoA carboxylase beta subunit: PFAS1_02920.
* 3-(4-Methylpent-3-en-1-yl)pent-2-enedioyl-CoA <=> 3-Hydroxy-3-(4-methylpent-3-en-1-yl)glutaryl-CoA. 3-Hydroxy-3-(4-methylpent-3-en-1-yl)glutaryl-CoA <=> 3-(4-Methylpent-3-en-1-yl)pent-2-enedioyl-CoA + H2O (R03493, EC 4.2.1.57). Catalysed by isohexenylglutaconyl-CoA hydratase: PFAS1_02935.
* 3-Hydroxy-3-(4-methylpent-3-en-1-yl)glutaryl-CoA <=> 7-Methyl-3-oxo-6-octenoyl-CoA. 3-Hydroxy-3-(4-methylpent-3-en-1-yl)glutaryl-CoA <=> 7-Methyl-3-oxo-6-octenoyl-CoA + Acetate (R08090, EC 4.1.3.4). Catalysed by hydroxymethylglutaryl-CoA lyase: PFAS1_01895, PFAS1_18215.
* 7-Methyl-3-oxo-6-octenoyl-CoA <=> 5-Methylhex-4-enoyl-CoA + Acetyl-CoA. 7-Methyl-3-oxo-6-octenoyl-CoA + CoA <=> 5-Methylhex-4-enoyl-CoA + Acetyl-CoA (R08091, EC 2.3.1.16). Catalysed by acetyl-CoA acyltransferase: PFAS1_03295, fadA.
* (2E)-5-Methylhexa-2,4-dienoyl-CoA <=> 3-Hydroxy-5-methylhex-4-enoyl-CoA. (2E)-5-Methylhexa-2,4-dienoyl-CoA + H2O <=> 3-Hydroxy-5-methylhex-4-enoyl-CoA (R08093, EC 4.2.1.17). Catalysed by enoyl-CoA hydratase: PFAS1_25805; 3-hydroxyacyl-CoA dehydrogenase / enoyl-CoA hydratase / 3-hydroxybutyryl-CoA epimerase: PFAS1_20255; 3-hydroxyacyl-CoA dehydrogenase / enoyl-CoA hydratase / 3-hydroxybutyryl-CoA epimerase / enoyl-CoA isomerase: PFAS1_20940.
* 3-Hydroxy-5-methylhex-4-enoyl-CoA <=> 5-Methyl-3-oxo-4-hexenoyl-CoA. 3-Hydroxy-5-methylhex-4-enoyl-CoA + NAD+ <=> 5-Methyl-3-oxo-4-hexenoyl-CoA + NADH + H+ (R08094, EC 1.1.1.35). Catalysed by 3-hydroxyacyl-CoA dehydrogenase / enoyl-CoA hydratase / 3-hydroxybutyryl-CoA epimerase: PFAS1_20255; 3-hydroxyacyl-CoA dehydrogenase / enoyl-CoA hydratase / 3-hydroxybutyryl-CoA epimerase / enoyl-CoA isomerase: PFAS1_20940.
* 5-Methyl-3-oxo-4-hexenoyl-CoA <=> 3-Methylcrotonyl-CoA. 5-Methyl-3-oxo-4-hexenoyl-CoA + CoA <=> 3-Methylcrotonyl-CoA + Acetyl-CoA (R08095, EC 2.3.1.16). Catalysed by acetyl-CoA acyltransferase: PFAS1_03295, fadA.
* 2-Aminoethylphosphonate <=> Phosphonoacetaldehyde. 2-Aminoethylphosphonate + Pyruvate <=> Phosphonoacetaldehyde + L-Alanine (R04152, EC 2.6.1.37). Catalysed by 2-aminoethylphosphonate-pyruvate transaminase: PFAS1_02045, PFAS1_24590.
* O-Phospho-L-serine <=> 3-Phosphonooxypyruvate. O-Phospho-L-serine + 2-Oxoglutarate <=> 3-Phosphonooxypyruvate + L-Glutamate (R04173, EC 2.6.1.52). Catalysed by phosphoserine aminotransferase: PFAS1_14475, PFAS1_19880.
* 2,3,4,5-Tetrahydrodipicolinate <=> (2S,4S)-4-Hydroxy-2,3,4,5-tetrahydrodipicolinate. 2,3,4,5-Tetrahydrodipicolinate + NAD+ + H2O <=> (2S,4S)-4-Hydroxy-2,3,4,5-tetrahydrodipicolinate + NADH + H+ (R04198, EC 1.17.1.8). Catalysed by 4-hydroxy-tetrahydrodipicolinate reductase: PFAS1_07375.
* 2,3,4,5-Tetrahydrodipicolinate <=> (2S,4S)-4-Hydroxy-2,3,4,5-tetrahydrodipicolinate. 2,3,4,5-Tetrahydrodipicolinate + NADP+ + H2O <=> (2S,4S)-4-Hydroxy-2,3,4,5-tetrahydrodipicolinate + NADPH + H+ (R04199, EC 1.17.1.8). Catalysed by 4-hydroxy-tetrahydrodipicolinate reductase: PFAS1_07375.
* 3-Chloro-cis,cis-muconate <=> Protoanemonin. 3-Chloro-cis,cis-muconate <=> Protoanemonin + Hydrochloric acid + CO2 (R05390, EC 5.5.1.1). Catalysed by muconate cycloisomerase: PFAS1_22825.
* Protoanemonin <=> cis-Acetylacrylate. Protoanemonin + H2O <=> cis-Acetylacrylate (R05510, EC 3.1.1.45). Catalysed by carboxymethylenebutenolidase: PFAS1_24970, PFAS1_28100.
* 2,3,4,5-Tetrahydrodipicolinate <=> N-Succinyl-2-L-amino-6-oxoheptanedioate. Succinyl-CoA + 2,3,4,5-Tetrahydrodipicolinate + H2O <=> CoA + N-Succinyl-2-L-amino-6-oxoheptanedioate (R04365, EC 2.3.1.117). Catalysed by 2,3,4,5-tetrahydropyridine-2,6-dicarboxylate N-succinyltransferase: PFAS1_17340.
* N-Succinyl-LL-2,6-diaminoheptanedioate <=> N-Succinyl-2-L-amino-6-oxoheptanedioate. N-Succinyl-LL-2,6-diaminoheptanedioate + 2-Oxoglutarate <=> N-Succinyl-2-L-amino-6-oxoheptanedioate + L-Glutamate (R04475, EC 2.6.1.17). Catalysed by acetylornithine/N-succinyldiaminopimelate aminotransferase: PFAS1_06205, PFAS1_13830, PFAS1_14490; N-succinyldiaminopimelate aminotransferase: PFAS1_17355.
* cis-4-Carboxymethylenebut-2-en-4-olide <=> 2-Maleylacetate. cis-4-Carboxymethylenebut-2-en-4-olide + H2O <=> 2-Maleylacetate (R03893, EC 3.1.1.45). Catalysed by carboxymethylenebutenolidase: PFAS1_24970, PFAS1_28100.
* 3-Sulfocatechol <=> 2-Hydroxymuconate. 3-Sulfocatechol + Oxygen + H2O <=> 2-Hydroxymuconate + Sulfite (R07795, EC 1.13.11.2). Catalysed by catechol 2,3-dioxygenase: PFAS1_28790.
* Ethanol <=> Acetaldehyde. Ethanol + 2 Ferricytochrome c <=> 2 Ferrocytochrome c + Acetaldehyde + 2 H+ (R05198, EC 1.1.2.8). Catalysed by alcohol dehydrogenase (cytochrome c): PFAS1_27375, PFAS1_27400.
* 2-Chloroethanol <=> Chloroacetaldehyde. 2-Chloroethanol + 2 Ferricytochrome c <=> Chloroacetaldehyde + 2 Ferrocytochrome c + 2 H+ (R05285, EC 1.1.2.8). Catalysed by alcohol dehydrogenase (cytochrome c): PFAS1_27375, PFAS1_27400.
* 4-Methylmuconolactone <=> 3-Methyl-cis,cis-hexadienedioate (R05300, EC 5.5.1.1). Catalysed by muconate cycloisomerase: PFAS1_22825.
* trans-3-Chloro-2-propene-1-ol <=> trans-3-Chloroallyl aldehyde. trans-3-Chloro-2-propene-1-ol + NAD+ <=> trans-3-Chloroallyl aldehyde + NADH + H+ (R05233, EC 1.1.1.1). Catalysed by S-(hydroxymethyl)glutathione dehydrogenase / alcohol dehydrogenase: PFAS1_17490; alcohol dehydrogenase: PFAS1_00945, PFAS1_18195.
* cis-3-Chloro-2-propene-1-ol <=> cis-3-Chloroallyl aldehyde. cis-3-Chloro-2-propene-1-ol + NAD+ <=> cis-3-Chloroallyl aldehyde + NADH + H+ (R05234, EC 1.1.1.1). Catalysed by S-(hydroxymethyl)glutathione dehydrogenase / alcohol dehydrogenase: PFAS1_17490; alcohol dehydrogenase: PFAS1_00945, PFAS1_18195.
* Fluorene <=> Fluoren-9-ol. Fluorene + Oxygen + NADH + H+ <=> Fluoren-9-ol + NAD+ + H2O (R05422, EC 1.14.12.12). Catalysed by naphthalene 1,2-dioxygenase ferredoxin component: PFAS1_28605; naphthalene 1,2-dioxygenase subunit alpha: PFAS1_28610; naphthalene 1,2-dioxygenase subunit beta: PFAS1_28615; naphthalene 1,2-dioxygenase ferredoxin reductase component: PFAS1_28600.
* Fluorene <=> (+)-(3S,4R)-cis-3,4-Dihydroxy-3,4-dihydrofluorene. Fluorene + Oxygen + NADH + H+ <=> (+)-(3S,4R)-cis-3,4-Dihydroxy-3,4-dihydrofluorene + NAD+ (R05423, EC 1.14.12.12). Catalysed by naphthalene 1,2-dioxygenase ferredoxin component: PFAS1_28605; naphthalene 1,2-dioxygenase subunit alpha: PFAS1_28610; naphthalene 1,2-dioxygenase subunit beta: PFAS1_28615; naphthalene 1,2-dioxygenase ferredoxin reductase component: PFAS1_28600.
* Ethylbenzene <=> Styrene. Ethylbenzene <=> Styrene + 2 H+ (R05424, EC 1.14.12.12). Catalysed by naphthalene 1,2-dioxygenase ferredoxin component: PFAS1_28605; naphthalene 1,2-dioxygenase subunit alpha: PFAS1_28610; naphthalene 1,2-dioxygenase subunit beta: PFAS1_28615; naphthalene 1,2-dioxygenase ferredoxin reductase component: PFAS1_28600.
* 3-Vinylcatechol <=> 2-Hydroxy-6-oxoocta-2,4,7-trienoate. 3-Vinylcatechol + Oxygen <=> 2-Hydroxy-6-oxoocta-2,4,7-trienoate (R05404, EC 1.13.11.2). Catalysed by catechol 2,3-dioxygenase: PFAS1_28790.
* 2-Hydroxy-6-oxoocta-2,4,7-trienoate <=> 2-Hydroxy-2,4-pentadienoate + Acrylic acid. 2-Hydroxy-6-oxoocta-2,4,7-trienoate + H2O <=> 2-Hydroxy-2,4-pentadienoate + Acrylic acid (R05362, EC 3.7.1.9). Catalysed by 2-hydroxymuconate-semialdehyde hydrolase: PFAS1_28780.
* Phenylacetaldehyde <=> Phenylacetic acid. Phenylacetaldehyde + NAD+ + H2O <=> Phenylacetic acid + NADH + H+ (R02536, EC 1.2.1.39). Catalysed by phenylacetaldehyde dehydrogenase: PFAS1_02690.
* Ethylbenzene <=> (S)-1-Phenylethanol. Ethylbenzene + Oxygen + NADH + H+ <=> (S)-1-Phenylethanol + NAD+ + H2O (R05425, EC 1.14.12.12). Catalysed by naphthalene 1,2-dioxygenase ferredoxin component: PFAS1_28605; naphthalene 1,2-dioxygenase subunit alpha: PFAS1_28610; naphthalene 1,2-dioxygenase subunit beta: PFAS1_28615; naphthalene 1,2-dioxygenase ferredoxin reductase component: PFAS1_28600.
* Acetophenone <=> 2-Hydroxyacetophenone. 2 Acetophenone + Oxygen <=> 2 2-Hydroxyacetophenone (R05427, EC 1.14.12.12). Catalysed by naphthalene 1,2-dioxygenase ferredoxin component: PFAS1_28605; naphthalene 1,2-dioxygenase subunit alpha: PFAS1_28610; naphthalene 1,2-dioxygenase subunit beta: PFAS1_28615; naphthalene 1,2-dioxygenase ferredoxin reductase component: PFAS1_28600.
* Benzoylacetyl-CoA <=> Benzoyl-CoA. Benzoylacetyl-CoA + CoA <=> Benzoyl-CoA + Acetyl-CoA (R05506, EC 2.3.1.16). Catalysed by acetyl-CoA acyltransferase: PFAS1_03295, fadA.
* (S)-1-Phenylethanol <=> Acetophenone. (S)-1-Phenylethanol + Oxygen + NADH + H+ <=> Acetophenone + NAD+ + 2 H2O (R05426, EC 1.14.12.12). Catalysed by naphthalene 1,2-dioxygenase ferredoxin component: PFAS1_28605; naphthalene 1,2-dioxygenase subunit alpha: PFAS1_28610; naphthalene 1,2-dioxygenase subunit beta: PFAS1_28615; naphthalene 1,2-dioxygenase ferredoxin reductase component: PFAS1_28600.
* 3-(3-Hydroxyphenyl)propanoic acid <=> 3-(2,3-Dihydroxyphenyl)propanoate. 3-(3-Hydroxyphenyl)propanoic acid + Oxygen + NADH + H+ <=> 3-(2,3-Dihydroxyphenyl)propanoate + H2O + NAD+ (R06786, EC 1.14.13.127). Catalysed by 3-(3-hydroxy-phenyl)propionate hydroxylase: PFAS1_24645.
* Phenylpropanoate <=> cis-3-(Carboxy-ethyl)-3,5-cyclo-hexadiene-1,2-diol. Phenylpropanoate + Oxygen + NADH + H+ <=> cis-3-(Carboxy-ethyl)-3,5-cyclo-hexadiene-1,2-diol + NAD+ (R06782, EC 1.14.12.19). Catalysed by 3-phenylpropionate/trans-cinnamate dioxygenase ferredoxin component: PFAS1_22985.
* 4-Chlorocatechol <=> 3-Chloro-cis,cis-muconate. 4-Chlorocatechol + Oxygen <=> 3-Chloro-cis,cis-muconate (R04258, EC 1.13.11.1). Catalysed by catechol 1,2-dioxygenase: PFAS1_22835.
* 4-Chlorocatechol <=> 5-Chloro-2-hydroxymuconic semialdehyde. 4-Chlorocatechol + Oxygen <=> 5-Chloro-2-hydroxymuconic semialdehyde (R05406, EC 1.13.11.2). Catalysed by catechol 2,3-dioxygenase: PFAS1_28790.
* cis-2-Chloro-4-carboxymethylenebut-2-en-1,4-olide <=> 2-Chloromaleylacetate. cis-2-Chloro-4-carboxymethylenebut-2-en-1,4-olide + H2O <=> 2-Chloromaleylacetate (R05511, EC 3.1.1.45). Catalysed by carboxymethylenebutenolidase: PFAS1_24970, PFAS1_28100.
* trans-4-Carboxymethylenebut-2-en-4-olide <=> 2-Maleylacetate. trans-4-Carboxymethylenebut-2-en-4-olide + H2O <=> 2-Maleylacetate (R06838, EC 3.1.1.45). Catalysed by carboxymethylenebutenolidase: PFAS1_24970, PFAS1_28100.
* Urea-1-carboxylate <=> CO2. Urea-1-carboxylate + H2O <=> 2 CO2 + 2 Ammonia (R00005, EC 3.5.1.54). Catalysed by allophanate hydrolase: PFAS1_18355.
* N-Cyclohexylformamide <=> Cyclohexyl isocyanide. N-Cyclohexylformamide <=> Cyclohexyl isocyanide + H2O (R05771, EC 4.2.1.103). Catalysed by cyclohexyl-isocyanide hydratase: PFAS1_02640.
* 1-Hydroxy-2-naphthoate <=> Naphthalene-1,2-diol. 1-Hydroxy-2-naphthoate + NADH + H+ + Oxygen <=> Naphthalene-1,2-diol + CO2 + NAD+ + H2O (R05632, EC 1.14.13.1). Catalysed by salicylate hydroxylase: PFAS1_28805.
* 2,5-Dichloro-carboxymethylenebut-2-en-4-olide <=> 2,5-Dichloro-4-oxohex-2-enedioate. 2,5-Dichloro-carboxymethylenebut-2-en-4-olide + H2O <=> 2,5-Dichloro-4-oxohex-2-enedioate (R06835, EC 3.1.1.45). Catalysed by carboxymethylenebutenolidase: PFAS1_24970, PFAS1_28100.
* 1-Methylnaphthalene <=> cis-1,2-Dihydroxy-1,2-dihydro-8-methylnaphthalene. 1-Methylnaphthalene + Oxygen + NADH + H+ <=> cis-1,2-Dihydroxy-1,2-dihydro-8-methylnaphthalene + NAD+ (R06909, EC 1.14.12.12). Catalysed by naphthalene 1,2-dioxygenase ferredoxin component: PFAS1_28605; naphthalene 1,2-dioxygenase subunit alpha: PFAS1_28610; naphthalene 1,2-dioxygenase subunit beta: PFAS1_28615; naphthalene 1,2-dioxygenase ferredoxin reductase component: PFAS1_28600.
* cis-1,2-Dihydroxy-1,2-dihydro-8-methylnaphthalene <=> 1,2-Dihydroxy-8-methylnaphthalene. cis-1,2-Dihydroxy-1,2-dihydro-8-methylnaphthalene + NAD+ <=> 1,2-Dihydroxy-8-methylnaphthalene + NADH + H+ (R06910, EC 1.3.1.29). Catalysed by cis-1,2-dihydro-1,2-dihydroxynaphthalene/dibenzothiophene dihydrodiol dehydrogenase: PFAS1_28620.
* 3-Methylsalicylate <=> 2,3-Dihydroxytoluene. 3-Methylsalicylate + Oxygen + NADH + H+ <=> 2,3-Dihydroxytoluene + NAD+ + CO2 + H2O (R06915, EC 1.14.13.1). Catalysed by salicylate hydroxylase: PFAS1_28805.
* 1-Hydroxymethylnaphthalene <=> 1-Naphthaldehyde. 1-Hydroxymethylnaphthalene + NAD+ <=> 1-Naphthaldehyde + NADH + H+ (R06917, EC 1.1.1.1). Catalysed by S-(hydroxymethyl)glutathione dehydrogenase / alcohol dehydrogenase: PFAS1_17490; alcohol dehydrogenase: PFAS1_00945, PFAS1_18195.
* (2-Naphthyl)methanol <=> 2-Naphthaldehyde. (2-Naphthyl)methanol + NAD+ <=> 2-Naphthaldehyde + NADH + H+ (R06927, EC 1.1.1.1). Catalysed by S-(hydroxymethyl)glutathione dehydrogenase / alcohol dehydrogenase: PFAS1_17490; alcohol dehydrogenase: PFAS1_00945, PFAS1_18195.
* (2-Naphthyl)methanol <=> cis-1,2-Dihydroxy-1,2-dihydro-7-hydroxymethylnaphthalene. (2-Naphthyl)methanol + Oxygen + NADH + H+ <=> cis-1,2-Dihydroxy-1,2-dihydro-7-hydroxymethylnaphthalene + NAD+ (R06930, EC 1.14.12.12). Catalysed by naphthalene 1,2-dioxygenase ferredoxin component: PFAS1_28605; naphthalene 1,2-dioxygenase subunit alpha: PFAS1_28610; naphthalene 1,2-dioxygenase subunit beta: PFAS1_28615; naphthalene 1,2-dioxygenase ferredoxin reductase component: PFAS1_28600.
* cis-1,2-Dihydroxy-1,2-dihydro-7-hydroxymethylnaphthalene <=> 1,2-Dihydroxy-7-hydroxymethylnaphthalene. cis-1,2-Dihydroxy-1,2-dihydro-7-hydroxymethylnaphthalene + NAD+ <=> 1,2-Dihydroxy-7-hydroxymethylnaphthalene + NADH + H+ (R06931, EC 1.3.1.29). Catalysed by cis-1,2-dihydro-1,2-dihydroxynaphthalene/dibenzothiophene dihydrodiol dehydrogenase: PFAS1_28620.
* 4-Hydroxymethylsalicylate <=> 4-Hydroxymethylcatechol. 4-Hydroxymethylsalicylate + Oxygen + NADH + H+ <=> 4-Hydroxymethylcatechol + NAD+ + H2O + CO2 (R06936, EC 1.14.13.1). Catalysed by salicylate hydroxylase: PFAS1_28805.
* 2-Methylnaphthalene <=> cis-1,2-Dihydroxy-1,2-dihydro-7-methylnaphthalene. 2-Methylnaphthalene + Oxygen + NADH + H+ <=> cis-1,2-Dihydroxy-1,2-dihydro-7-methylnaphthalene + NAD+ (R06937, EC 1.14.12.12). Catalysed by naphthalene 1,2-dioxygenase ferredoxin component: PFAS1_28605; naphthalene 1,2-dioxygenase subunit alpha: PFAS1_28610; naphthalene 1,2-dioxygenase subunit beta: PFAS1_28615; naphthalene 1,2-dioxygenase ferredoxin reductase component: PFAS1_28600.
* 4-Methylsalicylate <=> 4-Methylcatechol. 4-Methylsalicylate + Oxygen + NADH + H+ <=> 4-Methylcatechol + NAD+ + H2O + CO2 (R06939, EC 1.14.13.1). Catalysed by salicylate hydroxylase: PFAS1_28805.
* Phenylacetonitrile <=> 2-Phenylacetamide. Phenylacetonitrile + H2O <=> 2-Phenylacetamide (R07854, EC 4.2.1.84). Catalysed by nitrile hydratase subunit alpha: PFAS1_24110; nitrile hydratase subunit beta: PFAS1_24105.
* 2-Phenylacetamide <=> Phenylacetic acid. 2-Phenylacetamide + H2O <=> Phenylacetic acid + Ammonia (R02540, EC 3.5.1.4). Catalysed by amidase: PFAS1_00805, PFAS1_24115.
* Phenylacetonitrile <=> Phenylacetic acid. Phenylacetonitrile + 2 H2O <=> Phenylacetic acid + Ammonia (R07855, EC 3.5.5.1). Catalysed by nitrilase: PFAS1_00665, PFAS1_26850, PFAS1_28105.
* Anthracene <=> Anthracene-cis-1,2-dihydrodiol. Anthracene + Oxygen + NADH + H+ <=> Anthracene-cis-1,2-dihydrodiol + NAD+ (R07704, EC 1.14.12.12). Catalysed by naphthalene 1,2-dioxygenase ferredoxin component: PFAS1_28605; naphthalene 1,2-dioxygenase subunit alpha: PFAS1_28610; naphthalene 1,2-dioxygenase subunit beta: PFAS1_28615; naphthalene 1,2-dioxygenase ferredoxin reductase component: PFAS1_28600.
* Anthracene-cis-1,2-dihydrodiol <=> 1,2-Anthracenediol. Anthracene-cis-1,2-dihydrodiol + NAD+ <=> 1,2-Anthracenediol + NADH + H+ (R07705, EC 1.3.1.29). Catalysed by cis-1,2-dihydro-1,2-dihydroxynaphthalene/dibenzothiophene dihydrodiol dehydrogenase: PFAS1_28620.
* Nitrobenzene <=> Catechol. Nitrobenzene + Oxygen + NADH + H+ <=> Catechol + Nitrite + NAD+ (R07706, EC 1.14.12.23). Catalysed by naphthalene 1,2-dioxygenase ferredoxin component: PFAS1_28605; naphthalene 1,2-dioxygenase subunit alpha: PFAS1_28610; naphthalene 1,2-dioxygenase subunit beta: PFAS1_28615; naphthalene 1,2-dioxygenase ferredoxin reductase component: PFAS1_28600.
* Bromoxynil <=> 3,5-Dibromo-4-hydroxybenzamide. Bromoxynil + H2O <=> 3,5-Dibromo-4-hydroxybenzamide (R07780, EC 4.2.1.84). Catalysed by nitrile hydratase subunit alpha: PFAS1_24110; nitrile hydratase subunit beta: PFAS1_24105.
* Benzonitrile <=> Benzoate. Benzonitrile + 2 H2O <=> Benzoate + Ammonia (R05591, EC 3.5.5.1). Catalysed by nitrilase: PFAS1_00665, PFAS1_26850, PFAS1_28105.
* Benzonitrile <=> Benzamide. Benzonitrile + H2O <=> Benzamide (R05596, EC 4.2.1.84). Catalysed by nitrile hydratase subunit alpha: PFAS1_24110; nitrile hydratase subunit beta: PFAS1_24105.
* Benzamide <=> Benzoate. Benzamide + H2O <=> Benzoate + Ammonia (R05590, EC 3.5.1.4). Catalysed by amidase: PFAS1_00805, PFAS1_24115.
* Trinitrotoluene <=> 4-Hydroxylamino-2,6-dinitrotoluene. Trinitrotoluene + 2 NADPH + 2 H+ <=> 4-Hydroxylamino-2,6-dinitrotoluene + 2 NADP+ + H2O (R08014, EC 1.-.-.-). Catalysed by N-ethylmaleimide reductase: PFAS1_24225, PFAS1_28670.
* Trinitrotoluene <=> 4-Hydroxylamino-2,6-dinitrotoluene. Trinitrotoluene + 2 NADH + 2 H+ <=> 4-Hydroxylamino-2,6-dinitrotoluene + 2 NAD+ + H2O (R08017, EC 1.-.-.-). Catalysed by N-ethylmaleimide reductase: PFAS1_24225, PFAS1_28670.
* Trinitrotoluene <=> 2-Hydroxylamino-4,6-dinitrotoluene. Trinitrotoluene + 2 NADH + 2 H+ <=> 2-Hydroxylamino-4,6-dinitrotoluene + 2 NAD+ + H2O (R08042, EC 1.-.-.-). Catalysed by N-ethylmaleimide reductase: PFAS1_24225, PFAS1_28670.
* Links (R)-(+)-Citronellal and Citronellate. (R)-(+)-Citronellal + NAD+ + H2O <=> Citronellate + NADH + H+ (R08087, EC 1.2.1.-). Catalysed by citronellol/citronellal dehydrogenase: PFAS1_02915; citronellol/citronellal dehydrogenase: PFAS1_13605.
* Citronellate <=> Citronellyl-CoA. Citronellate + CoA + ATP <=> Citronellyl-CoA + AMP + Diphosphate (R08088, EC 6.2.1.-). Catalysed by citronellyl-CoA synthetase: PFAS1_01495.
* Citronellyl-CoA <=> Geranoyl-CoA. Citronellyl-CoA + Acceptor <=> Geranoyl-CoA + Reduced acceptor (R08089, EC 1.3.99.-). Catalysed by citronellyl-CoA dehydrogenase: PFAS1_02930.
* Links (S)-(-)-Citronellal and Citronellate. (S)-(-)-Citronellal + NAD+ + H2O <=> Citronellate + NADH + H+ (R08096, EC 1.2.1.-). Catalysed by citronellol/citronellal dehydrogenase: PFAS1_02915; citronellol/citronellal dehydrogenase: PFAS1_13605.
* 2-Fluorobenzoate <=> 2-Fluorocyclohexadiene-cis,cis-1,2-diol-1-carboxylate. 2-Fluorobenzoate + NADH + H+ + Oxygen <=> 2-Fluorocyclohexadiene-cis,cis-1,2-diol-1-carboxylate + NAD+ (R08100, EC 1.14.12.10). Catalysed by benzoate/toluate 1,2-dioxygenase subunit alpha: PFAS1_22845; benzoate/toluate 1,2-dioxygenase subunit beta: PFAS1_22850; benzoate/toluate 1,2-dioxygenase reductase component: PFAS1_22855.
* 2-Fluorobenzoate <=> 6-Fluorocyclohexadiene-cis,cis-1,2-diol-1-carboxylate. 2-Fluorobenzoate + NADH + H+ + Oxygen <=> 6-Fluorocyclohexadiene-cis,cis-1,2-diol-1-carboxylate + NAD+ (R08101, EC 1.14.12.10). Catalysed by benzoate/toluate 1,2-dioxygenase subunit alpha: PFAS1_22845; benzoate/toluate 1,2-dioxygenase subunit beta: PFAS1_22850; benzoate/toluate 1,2-dioxygenase reductase component: PFAS1_22855.
* 3-Fluorocatechol <=> 2-Fluoro-cis,cis-muconate. 3-Fluorocatechol + Oxygen <=> 2-Fluoro-cis,cis-muconate (R08114, EC 1.13.11.1). Catalysed by catechol 1,2-dioxygenase: PFAS1_22835.
* 5-Fluoromuconolactone <=> 2-Maleylacetate. 5-Fluoromuconolactone + H2O <=> 2-Maleylacetate + Hydrofluoric acid (R08120, EC 3.1.1.45). Catalysed by carboxymethylenebutenolidase: PFAS1_24970, PFAS1_28100.
* 4-Fluorocatechol <=> 3-Fluoro-cis,cis-muconate. 4-Fluorocatechol + Oxygen <=> 3-Fluoro-cis,cis-muconate (R08115, EC 1.13.11.1). Catalysed by catechol 1,2-dioxygenase: PFAS1_22835.
* 3-Fluoro-cis,cis-muconate <=> 4-Fluoromuconolactone (R08116, EC 5.5.1.1). Catalysed by muconate cycloisomerase: PFAS1_22825.
* 4-Fluoromuconolactone <=> 2-Maleylacetate. 4-Fluoromuconolactone + H2O <=> 2-Maleylacetate + Hydrofluoric acid (R08121, EC 3.1.1.45). Catalysed by carboxymethylenebutenolidase: PFAS1_24970, PFAS1_28100.
* 3-Fluorobenzoate <=> 3-Fluorocyclohexadiene-cis,cis-1,2-diol-1-carboxylate. 3-Fluorobenzoate + NADH + Oxygen + H+ <=> 3-Fluorocyclohexadiene-cis,cis-1,2-diol-1-carboxylate + NAD+ (R08108, EC 1.14.12.10). Catalysed by benzoate/toluate 1,2-dioxygenase subunit alpha: PFAS1_22845; benzoate/toluate 1,2-dioxygenase subunit beta: PFAS1_22850; benzoate/toluate 1,2-dioxygenase reductase component: PFAS1_22855.
* 3-Fluorocyclohexadiene-cis,cis-1,2-diol-1-carboxylate <=> 3-Fluorocatechol. 3-Fluorocyclohexadiene-cis,cis-1,2-diol-1-carboxylate + NAD+ <=> 3-Fluorocatechol + NADH + CO2 + H+ (R08111, EC 1.3.1.25). Catalysed by dihydroxycyclohexadiene carboxylate dehydrogenase: benD.
* 3-Fluorobenzoate <=> 5-Fluorocyclohexadiene-cis,cis-1,2-diol-1-carboxylate. 3-Fluorobenzoate + NADH + H+ + Oxygen <=> 5-Fluorocyclohexadiene-cis,cis-1,2-diol-1-carboxylate + NAD+ (R08109, EC 1.14.12.10). Catalysed by benzoate/toluate 1,2-dioxygenase subunit alpha: PFAS1_22845; benzoate/toluate 1,2-dioxygenase subunit beta: PFAS1_22850; benzoate/toluate 1,2-dioxygenase reductase component: PFAS1_22855.
* 5-Fluorocyclohexadiene-cis,cis-1,2-diol-1-carboxylate <=> 4-Fluorocatechol. 5-Fluorocyclohexadiene-cis,cis-1,2-diol-1-carboxylate + NAD+ <=> 4-Fluorocatechol + NADH + CO2 + H+ (R08112, EC 1.3.1.25). Catalysed by dihydroxycyclohexadiene carboxylate dehydrogenase: benD.
* 4-Fluorobenzoate <=> 4-Fluorocyclohexadiene-cis,cis-1,2-diol-1-carboxylate. 4-Fluorobenzoate + NADH + H+ + Oxygen <=> 4-Fluorocyclohexadiene-cis,cis-1,2-diol-1-carboxylate + NAD+ (R08110, EC 1.14.12.10). Catalysed by benzoate/toluate 1,2-dioxygenase subunit alpha: PFAS1_22845; benzoate/toluate 1,2-dioxygenase subunit beta: PFAS1_22850; benzoate/toluate 1,2-dioxygenase reductase component: PFAS1_22855.
* 4-Fluorocyclohexadiene-cis,cis-1,2-diol-1-carboxylate <=> 4-Fluorocatechol. 4-Fluorocyclohexadiene-cis,cis-1,2-diol-1-carboxylate + NAD+ <=> 4-Fluorocatechol + NADH + CO2 + H+ (R08113, EC 1.3.1.25). Catalysed by dihydroxycyclohexadiene carboxylate dehydrogenase: benD.
* Tetrachlorocatechol <=> Tetrachloro-cis,cis-muconate. Tetrachlorocatechol + Oxygen <=> Tetrachloro-cis,cis-muconate (R09134, EC 1.13.11.1). Catalysed by catechol 1,2-dioxygenase: PFAS1_22835.
* 2,3,5-Trichlorodienelactone <=> 2,3,5-Trichloromaleylacetate. 2,3,5-Trichlorodienelactone + H2O <=> 2,3,5-Trichloromaleylacetate (R09136, EC 3.1.1.45). Catalysed by carboxymethylenebutenolidase: PFAS1_24970, PFAS1_28100.
* Benzo[a]pyrene <=> Benzo[a]pyrene-cis-9,10-dihydrodiol. Benzo[a]pyrene + Oxygen + NADH + H+ <=> Benzo[a]pyrene-cis-9,10-dihydrodiol + NAD+ (R09159, EC 1.14.12.12). Catalysed by naphthalene 1,2-dioxygenase ferredoxin component: PFAS1_28605; naphthalene 1,2-dioxygenase subunit alpha: PFAS1_28610; naphthalene 1,2-dioxygenase subunit beta: PFAS1_28615; naphthalene 1,2-dioxygenase ferredoxin reductase component: PFAS1_28600.
* Benzo[a]pyrene-cis-9,10-dihydrodiol <=> 9,10-Dihydroxybenzo[a]pyrene. Benzo[a]pyrene-cis-9,10-dihydrodiol + NAD+ <=> 9,10-Dihydroxybenzo[a]pyrene + NADH + H+ (R09183, EC 1.3.1.29). Catalysed by cis-1,2-dihydro-1,2-dihydroxynaphthalene/dibenzothiophene dihydrodiol dehydrogenase: PFAS1_28620.
* cis-4,5-Dihydroxy-4,5-dihydropyrene <=> 4,5-Dihydroxypyrene. cis-4,5-Dihydroxy-4,5-dihydropyrene + NAD+ <=> 4,5-Dihydroxypyrene + NADH + H+ (R09162, EC 1.3.1.29). Catalysed by cis-1,2-dihydro-1,2-dihydroxynaphthalene/dibenzothiophene dihydrodiol dehydrogenase: PFAS1_28620.
* 3-Chloro-2-methyldienelactone <=> 3-Chloro-2-methylmaleylacetate. 3-Chloro-2-methyldienelactone + H2O <=> 3-Chloro-2-methylmaleylacetate (R09220, EC 3.1.1.45). Catalysed by carboxymethylenebutenolidase: PFAS1_24970, PFAS1_28100.
* 2-Chloro-5-methyl-cis-dienelactone <=> 2-Chloro-5-methylmaleylacetate. 2-Chloro-5-methyl-cis-dienelactone + H2O <=> 2-Chloro-5-methylmaleylacetate (R09222, EC 3.1.1.45). Catalysed by carboxymethylenebutenolidase: PFAS1_24970, PFAS1_28100.
* 2,4-Dinitrotoluene <=> 4-Methyl-5-nitrocatechol. 2,4-Dinitrotoluene + NADH + Oxygen + H+ <=> 4-Methyl-5-nitrocatechol + NAD+ + Nitrite (R09233, EC 1.14.12.24). Catalysed by naphthalene 1,2-dioxygenase ferredoxin component: PFAS1_28605; naphthalene 1,2-dioxygenase subunit alpha: PFAS1_28610; naphthalene 1,2-dioxygenase subunit beta: PFAS1_28615; naphthalene 1,2-dioxygenase ferredoxin reductase component: PFAS1_28600.
* Ethanol <=> Acetaldehyde. Ethanol + Ubiquinone <=> Acetaldehyde + Ubiquinol (R09479, EC 1.1.5.5). Catalysed by alcohol dehydrogenase (quinone), cytochrome c subunit: PFAS1_10580.
* 1D-chiro-Inositol <=> 1-Keto-D-chiro-inositol. 1D-chiro-Inositol + NAD+ <=> 1-Keto-D-chiro-inositol + NADH + H+ (R09951, EC 1.1.1.369). Catalysed by myo-inositol 2-dehydrogenase / D-chiro-inositol 1-dehydrogenase: PFAS1_22580.
* 1-Keto-D-chiro-inositol <=> 2,4,6/3,5-Pentahydroxycyclohexanone (R09952, EC 5.3.99.11). Catalysed by 2-keto-myo-inositol isomerase: PFAS1_22570.
* Links beta-Citronellol and (R)-(+)-Citronellal. beta-Citronellol + NAD+ <=> (R)-(+)-Citronellal + NADH + H+ (R10125, EC 1.1.1.-). Catalysed by citronellol/citronellal dehydrogenase: PFAS1_02915; citronellol/citronellal dehydrogenase: PFAS1_13605.
* Links (-)-Citronellol and (S)-(-)-Citronellal. (-)-Citronellol + NAD+ <=> (S)-(-)-Citronellal + NADH + H+ (R10126, EC 1.1.1.-). Catalysed by citronellol/citronellal dehydrogenase: PFAS1_02915; citronellol/citronellal dehydrogenase: PFAS1_13605.
* Methanesulfonic acid <=> Sulfite. Methanesulfonic acid + Reduced FMN + Oxygen <=> FMN + Sulfite + H2O + Formaldehyde (R10206, EC 1.14.14.34, 1.14.14.5). Catalysed by FMN reductase: PFAS1_12575; alkanesulfonate monooxygenase: PFAS1_12585.
* 2-Aminoethylphosphonate <=> Phosphonoacetaldehyde. 2-Aminoethylphosphonate + Oxygen + H2O <=> Phosphonoacetaldehyde + Ammonia + Hydrogen peroxide (R13389, EC 1.5.3.27). Catalysed by 2-(methylaminoethyl)phosphonate oxidase: PFAS1_12825.
* 3,24-Dioxocholest-4-en-26-oyl-CoA <=> 3-Oxochol-4-en-24-oyl-CoA. 3,24-Dioxocholest-4-en-26-oyl-CoA + CoA <=> 3-Oxochol-4-en-24-oyl-CoA + Propanoyl-CoA (R13467, EC 2.3.1.16). Catalysed by acetyl-CoA acyltransferase: PFAS1_03295, fadA.
* 3,22-Dioxochol-4-en-24-oyl-CoA <=> 3-Oxopregnene-20-carboxyl-CoA. 3,22-Dioxochol-4-en-24-oyl-CoA + CoA <=> 3-Oxopregnene-20-carboxyl-CoA + Acetyl-CoA (R13471, EC 2.3.1.16). Catalysed by acetyl-CoA acyltransferase: PFAS1_03295, fadA.
* 3-[(3aS,4S,5R,7aS)-5-Hydroxy-7a-methyl-1-oxooctahydro-1H-inden-4-yl]-3-oxopropanoyl-CoA <=> (3aS,4S,5R,7aS)-5-Hydroxy-7a-methyl-1-oxooctahydro-1H-indene-4-carboxyl-CoA + Acetyl-CoA. 3-[(3aS,4S,5R,7aS)-5-Hydroxy-7a-methyl-1-oxooctahydro-1H-inden-4-yl]-3-oxopropanoyl-CoA + CoA <=> (3aS,4S,5R,7aS)-5-Hydroxy-7a-methyl-1-oxooctahydro-1H-indene-4-carboxyl-CoA + Acetyl-CoA (R13479, EC 2.3.1.16). Catalysed by acetyl-CoA acyltransferase: PFAS1_03295, fadA.
* 9-Carboxy-6-methyl-3,7-dioxononanoyl-CoA <=> 7-Carboxy-4-methyl-5-oxoheptanoyl-CoA. 9-Carboxy-6-methyl-3,7-dioxononanoyl-CoA + CoA <=> 7-Carboxy-4-methyl-5-oxoheptanoyl-CoA + Acetyl-CoA (R13483, EC 2.3.1.16). Catalysed by acetyl-CoA acyltransferase: PFAS1_03295, fadA.
* Guanidine <=> Carboxyguanidine. ATP + Guanidine + HCO3- <=> ADP + Orthophosphate + Carboxyguanidine (R13626, EC 6.3.4.26). Catalysed by urea/guanidine carboxylase: PFAS1_18360.

## Other genes on the map
* PFAS1_04060: carnitine dehydratase [K01796; EC 5.1.99.4]
* PFAS1_06055: ferredoxin, 2Fe-2S type, ISC system [K04755]
* PFAS1_25760: dimethyl sulfone monooxygenase SfnG [K17228; EC 1.14.14.35]

## Modules complete in this genome
* Pentose phosphate pathway (Pentose phosphate cycle) (M00004)
* Pentose phosphate pathway, oxidative phase, glucose-6P => ribulose-5P (M00006)
* Pentose phosphate pathway, non-oxidative phase, fructose-6P => ribose-5P (M00007)
* Entner-Doudoroff pathway, glucose-6P => glyceraldehyde-3P + pyruvate (M00008)
* Assimilatory sulfate reduction, sulfate => H2S (M00176)
* Denitrification, nitrate => nitrogen (M00529)
* Assimilatory nitrate reduction, nitrate => ammonia (M00531)
* Dissimilatory nitrate reduction, nitrate => ammonia (M00530)
* Benzoate degradation, benzoate => catechol / methylbenzoate => methylcatechol (M00551)
* Catechol ortho-cleavage, catechol => 3-oxoadipate (M00568)
* Catechol meta-cleavage, catechol => acetyl-CoA / 4-methylcatechol => propanoyl-CoA (M00569)
* Lysine degradation, bacteria, L-lysine => glutarate => succinate/acetyl-CoA (M00957)
* Methylcitrate cycle (M00982)
